Lactobacillus salivarius strain KLW003 (Tjmoutinho/Lactobacillus): Transport
Organism: Ligilactobacillus salivarius
97 reactions and 65 genes.
The model file names no subsystems; reactions are grouped by the subsystem or pathway that their identifiers have in BiGG, VMH, KEGG or MetaCyc, so a group may be only a fragment of its pathway.

reaction | equation | compartment | EC | gene rule | PMID
rxn10118_c: hydrogenase (ubiquinone-8: 2 protons) | 2 H+ [cytosol] + H2 [cytosol] + Ubiquinone-8 [cytosol] → 2 H+ [extracellular] + Ubiquinol-8 [cytosol] | several | 1.18.99.1 | 1624__SBML_DOT^SBML_DOT__peg_._2055 | -
rxn05614_c: L-methionine R-oxide transport via ABC system | H2O [cytosol] + ATP [cytosol] + L-methionine R-oxide [extracellular] → ADP [cytosol] + Phosphate [cytosol] + H+ [cytosol] + L-methionine R-oxide [cytosol] | several | - | (1624__SBML_DOT^SBML_DOT__peg_._132 or 1624__SBML_DOT^SBML_DOT__peg_._1490) and (1624__SBML_DOT^SBML_DOT__peg_._133 or 1624__SBML_DOT^SBML_DOT__peg_._1492) | -
rxn10344_c: Lead (Pb+2) ABC transporter | H2O [cytosol] + ATP [cytosol] + Pb [cytosol] → ADP [cytosol] + Phosphate [cytosol] + H+ [cytosol] + Pb [extracellular] | several | - | 1624__SBML_DOT^SBML_DOT__peg_._112 or 1624__SBML_DOT^SBML_DOT__peg_._1586 or 1624__SBML_DOT^SBML_DOT__peg_._316 or 1624__SBML_DOT^SBML_DOT__peg_._317 | -
rxn05582_c: glycine transport in/out via proton symport | Glycine [extracellular] + H+ [extracellular] ⇌ Glycine [cytosol] + H+ [cytosol] | several | 2.A.3.1.- | 1624__SBML_DOT^SBML_DOT__peg_._1298 | -
rxn05542_c: oligopeptide-transporting ATPase | H2O [cytosol] + ATP [cytosol] + L-alanylglycine [extracellular] → ADP [cytosol] + Phosphate [cytosol] + H+ [cytosol] + L-alanylglycine [cytosol] | several | 3.6.3.23, 3.A.1.5.- | 1624__SBML_DOT^SBML_DOT__peg_._1555 or 1624__SBML_DOT^SBML_DOT__peg_._1553 or 1624__SBML_DOT^SBML_DOT__peg_._1554 or (1624__SBML_DOT^SBML_DOT__peg_._1529 or 1624__SBML_DOT^SBML_DOT__peg_._1551 or 1624__SBML_DOT^SBML_DOT__peg_._171) | -
rxn05545_c: Dipeptide transport via ABC system (ala-thr) | H2O [cytosol] + ATP [cytosol] + ala-L-Thr-L [extracellular] → ADP [cytosol] + Phosphate [cytosol] + H+ [cytosol] + ala-L-Thr-L [cytosol] | several | 3.A.1.5.- | 1624__SBML_DOT^SBML_DOT__peg_._1555 or 1624__SBML_DOT^SBML_DOT__peg_._1553 or 1624__SBML_DOT^SBML_DOT__peg_._1554 or (1624__SBML_DOT^SBML_DOT__peg_._1529 or 1624__SBML_DOT^SBML_DOT__peg_._1551 or 1624__SBML_DOT^SBML_DOT__peg_._171) | -
rxn05541_c: Dipeptide transport via ABC system (ala-glu) | H2O [cytosol] + ATP [cytosol] + ala-L-glu-L [extracellular] → ADP [cytosol] + Phosphate [cytosol] + H+ [cytosol] + ala-L-glu-L [cytosol] | several | 3.A.1.5.- | 1624__SBML_DOT^SBML_DOT__peg_._1555 or 1624__SBML_DOT^SBML_DOT__peg_._1553 or 1624__SBML_DOT^SBML_DOT__peg_._1554 or (1624__SBML_DOT^SBML_DOT__peg_._1529 or 1624__SBML_DOT^SBML_DOT__peg_._1551 or 1624__SBML_DOT^SBML_DOT__peg_._171) | -
rxn05647_c: salicin transport via PEP:Pyr PTS | Phosphoenolpyruvate [cytosol] + Salicin [extracellular] ⇌ Pyruvate [cytosol] + Salicin-6P [cytosol] | several | - | 1624__SBML_DOT^SBML_DOT__peg_._2345 | -
rxn05569_c: D-glucosamine transport via PEP:Pyr PTS | Phosphoenolpyruvate [cytosol] + GLUM [extracellular] ⇌ Pyruvate [cytosol] + D-Glucosamine phosphate [cytosol] | several | - | 1624__SBML_DOT^SBML_DOT__peg_._2345 | -
rxn05560_c: D-fructose transport via PEP:Pyr PTS | Phosphoenolpyruvate [cytosol] + D-Fructose [extracellular] ⇌ Pyruvate [cytosol] + D-fructose-1-phosphate [cytosol] | several | - | 1624__SBML_DOT^SBML_DOT__peg_._116 and 1624__SBML_DOT^SBML_DOT__peg_._116 and 1624__SBML_DOT^SBML_DOT__peg_._116 and 1624__SBML_DOT^SBML_DOT__peg_._2345 | -
rxn05617_c: mannitol transport via PEP:Pyr PTS | Phosphoenolpyruvate [cytosol] + D-Mannitol [extracellular] ⇌ Pyruvate [cytosol] + D-mannitol-1-phosphate [cytosol] | several | - | 1624__SBML_DOT^SBML_DOT__peg_._1608 and 1624__SBML_DOT^SBML_DOT__peg_._1608 and 1624__SBML_DOT^SBML_DOT__peg_._1609 and 1624__SBML_DOT^SBML_DOT__peg_._2345 | -
rxn05607_c: maltose transport via PEP:Pyr PTS | Phosphoenolpyruvate [cytosol] + Maltose [extracellular] ⇌ Pyruvate [cytosol] + maltose-6-phosphate [cytosol] | several | - | 1624__SBML_DOT^SBML_DOT__peg_._2345 | -
rxn05655_c: sucrose transport via PEP:Pyr PTS | Phosphoenolpyruvate [cytosol] + Sucrose [extracellular] ⇌ Pyruvate [cytosol] + 6-Phosphosucrose [cytosol] | several | - | 1624__SBML_DOT^SBML_DOT__peg_._2344 and 1624__SBML_DOT^SBML_DOT__peg_._2344 and 1624__SBML_DOT^SBML_DOT__peg_._2345 | -
rxn05567_c: Galactitol transport via PEP:Pyr PTS | Phosphoenolpyruvate [cytosol] + Dulcose [extracellular] ⇌ Pyruvate [cytosol] + Galactitol 1-phosphate [cytosol] | several | - | 1624__SBML_DOT^SBML_DOT__peg_._1438 and 1624__SBML_DOT^SBML_DOT__peg_._2345 | -
rxn05485_c: N-Acetyl-D-glucosamine transport via PEP:Pyr PTS | Phosphoenolpyruvate [cytosol] + N-Acetyl-D-glucosamine [extracellular] ⇌ Pyruvate [cytosol] + N-Acetyl-D-glucosamine 6-phosphate [cytosol] | several | - | 1624__SBML_DOT^SBML_DOT__peg_._2345 | -
rxn05501_c: arbutin transport via PEP:Pyr PTS | Phosphoenolpyruvate [cytosol] + Ursin [extracellular] ⇌ Pyruvate [cytosol] + Arbutin-6P [cytosol] | several | - | 1624__SBML_DOT^SBML_DOT__peg_._2345 | -
rxn10184_c: D-sorbitol transport via PEP:Pyr PTS | Phosphoenolpyruvate [cytosol] + Sorbitol [extracellular] ⇌ Pyruvate [cytosol] + Sorbitol 6-phosphate [cytosol] | several | - | (1624__SBML_DOT^SBML_DOT__peg_._1119 or 1624__SBML_DOT^SBML_DOT__peg_._184) and 1624__SBML_DOT^SBML_DOT__peg_._186 and 1624__SBML_DOT^SBML_DOT__peg_._2345 | -
rxn05610_c: D-mannose transport via PEP:Pyr PTS | Phosphoenolpyruvate [cytosol] + D-Mannose [extracellular] ⇌ Pyruvate [cytosol] + D-mannose-6-phosphate [cytosol] | several | - | (1624__SBML_DOT^SBML_DOT__peg_._1071 or 1624__SBML_DOT^SBML_DOT__peg_._253) or ((1624__SBML_DOT^SBML_DOT__peg_._1072 or 1624__SBML_DOT^SBML_DOT__peg_._254) and (1624__SBML_DOT^SBML_DOT__peg_._1073 or 1624__SBML_DOT^SBML_DOT__peg_._1535 or 1624__SBML_DOT^SBML_DOT__peg_._255) and (1624__SBML_DOT^SBML_DOT__peg_._1073 or 1624__SBML_DOT^SBML_DOT__peg_._255) and 1624__SBML_DOT^SBML_DOT__peg_._2345) | -
rxn05226_c: D-glucose transport via PEP:Pyr PTS | D-Glucose [extracellular] + Phosphoenolpyruvate [cytosol] ⇌ Pyruvate [cytosol] + D-glucose-6-phosphate [cytosol] | several | - | 1624__SBML_DOT^SBML_DOT__peg_._2345 | -
rxn02005_c: trehalose transport via PEP:Pyr PTS | Phosphoenolpyruvate [cytosol] + TRHL [extracellular] ⇌ Pyruvate [cytosol] + Trehalose 6-phosphate [cytosol] | several | - | (1624__SBML_DOT^SBML_DOT__peg_._2220 or 1624__SBML_DOT^SBML_DOT__peg_._2221 or 1624__SBML_DOT^SBML_DOT__peg_._2222) and (1624__SBML_DOT^SBML_DOT__peg_._2220 or 1624__SBML_DOT^SBML_DOT__peg_._2221 or 1624__SBML_DOT^SBML_DOT__peg_._2222) and 1624__SBML_DOT^SBML_DOT__peg_._2345 | -
rxn05518_c: cellobiose transport via PEP:Pyr PTS | Phosphoenolpyruvate [cytosol] + CELB [extracellular] ⇌ Pyruvate [cytosol] + cellobiose 6-phoshate [cytosol] | several | - | 1624__SBML_DOT^SBML_DOT__peg_._636 | -
rxn05516_c: Cadmium-translocating P-type ATPase | H2O [cytosol] + ATP [cytosol] + Cd2+ [cytosol] → ADP [cytosol] + Phosphate [cytosol] + H+ [cytosol] + Cd2+ [extracellular] | several | 3.6.3.3, 3.6.3.46, 3.A.3.-.- | 1624__SBML_DOT^SBML_DOT__peg_._112 or 1624__SBML_DOT^SBML_DOT__peg_._1586 or 1624__SBML_DOT^SBML_DOT__peg_._316 or 1624__SBML_DOT^SBML_DOT__peg_._317 | -
rxn05319_c: H2Ot5 | H2O [cytosol] → H2O [extracellular] | several | - | - | -
rxn05298_c: Na+/glutamate symport | L-Glutamate [extracellular] + Na+ [extracellular] ⇌ L-Glutamate [cytosol] + Na+ [cytosol] | several | - | 1624__SBML_DOT^SBML_DOT__peg_._1122 | -
rxn05578_c: glycerol-3-phosphate transport in via proton symport | H+ [extracellular] + Glycerol-3-phosphate [extracellular] ⇌ H+ [cytosol] + Glycerol-3-phosphate [cytosol] | several | - | 1624__SBML_DOT^SBML_DOT__peg_._37 | -
rxn05539_c: oligopeptide-transporting ATPase | H2O [cytosol] + ATP [cytosol] + Cys-Gly [extracellular] → ADP [cytosol] + Phosphate [cytosol] + H+ [cytosol] + Cys-Gly [cytosol] | several | 3.6.3.23, 3.A.1.5.- | 1624__SBML_DOT^SBML_DOT__peg_._1555 or 1624__SBML_DOT^SBML_DOT__peg_._1553 or 1624__SBML_DOT^SBML_DOT__peg_._1554 or (1624__SBML_DOT^SBML_DOT__peg_._1529 or 1624__SBML_DOT^SBML_DOT__peg_._1551 or 1624__SBML_DOT^SBML_DOT__peg_._171) | -
rxn05571_c: D-gluconate transport via proton symport, reversible | H+ [extracellular] + GLCN [extracellular] ⇌ H+ [cytosol] + GLCN [cytosol] | several | - | 1624__SBML_DOT^SBML_DOT__peg_._291 | -
rxn05466_c: Ammonia transport via diffusion | NH3 [extracellular] ⇌ NH3 [cytosol] | several | - | 1624__SBML_DOT^SBML_DOT__peg_._1459 | -
rxn05535_c: oligopeptide-transporting ATPase | H2O [cytosol] + ATP [cytosol] + Gly-Met [extracellular] → ADP [cytosol] + Phosphate [cytosol] + H+ [cytosol] + Gly-Met [cytosol] | several | 3.6.3.23, 3.A.1.5.- | 1624__SBML_DOT^SBML_DOT__peg_._1555 or 1624__SBML_DOT^SBML_DOT__peg_._1553 or 1624__SBML_DOT^SBML_DOT__peg_._1554 or (1624__SBML_DOT^SBML_DOT__peg_._1529 or 1624__SBML_DOT^SBML_DOT__peg_._1551 or 1624__SBML_DOT^SBML_DOT__peg_._171) | -
rxn05145_c: phosphate-transporting ATPase | H2O [cytosol] + ATP [cytosol] + Phosphate [extracellular] ⇌ ADP [cytosol] + 2 Phosphate [cytosol] + H+ [cytosol] | several | 3.6.3.27, 3.A.1.7.-, 7.3.2.1 | (1624__SBML_DOT^SBML_DOT__peg_._1621 or 1624__SBML_DOT^SBML_DOT__peg_._1622) and 1624__SBML_DOT^SBML_DOT__peg_._1623 and 1624__SBML_DOT^SBML_DOT__peg_._1624 and 1624__SBML_DOT^SBML_DOT__peg_._1625 | -
rxn05219_c: nonpolar-amino-acid-transporting ATPase | H2O [cytosol] + ATP [cytosol] + L-Methionine [extracellular] → ADP [cytosol] + Phosphate [cytosol] + L-Methionine [cytosol] + H+ [cytosol] | several | 3.6.3.22 | (1624__SBML_DOT^SBML_DOT__peg_._132 or 1624__SBML_DOT^SBML_DOT__peg_._1490) and (1624__SBML_DOT^SBML_DOT__peg_._133 or 1624__SBML_DOT^SBML_DOT__peg_._1492) | -
rxn10113_c: cytochrome oxidase bo3 (ubiquinol-8: 2.5 protons) | 0.5 O2 [cytosol] + 2.5 H+ [cytosol] + Ubiquinol-8 [cytosol] → H2O [cytosol] + 2.5 H+ [extracellular] + Ubiquinone-8 [cytosol] | several | - | 1624__SBML_DOT^SBML_DOT__peg_._2054 and 1624__SBML_DOT^SBML_DOT__peg_._2055 | -
rxn05150_c: zinc transport via ABC system | H2O [cytosol] + ATP [cytosol] + Zn2+ [extracellular] → ADP [cytosol] + Phosphate [cytosol] + Zn2+ [cytosol] + H+ [cytosol] | several | 3.A.1.15.-, 7.2.2.s | 1624__SBML_DOT^SBML_DOT__peg_._962 | -
rxn05533_c: oligopeptide-transporting ATPase | H2O [cytosol] + ATP [cytosol] + ala-L-asp-L [extracellular] → ADP [cytosol] + Phosphate [cytosol] + H+ [cytosol] + ala-L-asp-L [cytosol] | several | 3.6.3.23, 3.A.1.5.- | 1624__SBML_DOT^SBML_DOT__peg_._1555 or 1624__SBML_DOT^SBML_DOT__peg_._1553 or 1624__SBML_DOT^SBML_DOT__peg_._1554 or (1624__SBML_DOT^SBML_DOT__peg_._1529 or 1624__SBML_DOT^SBML_DOT__peg_._1551 or 1624__SBML_DOT^SBML_DOT__peg_._171) | -
rxn10124_c: NADH dehydrogenase (demethylmenaquinone-8 & 2.8 protons) | NADH [cytosol] + 3.8 H+ [cytosol] + 2-Demethylmenaquinone 8 [cytosol] ⇌ NAD [cytosol] + 2.8 H+ [extracellular] + 2-Demethylmenaquinol 8 [cytosol] | several | 1.6.5.3 | 1624__SBML_DOT^SBML_DOT__peg_._1600 | -
rxn12850_c: Gly-Phe ABC transporters | H2O [cytosol] + ATP [cytosol] + Gly-Phe [extracellular] → ADP [cytosol] + Phosphate [cytosol] + H+ [cytosol] + Gly-Phe [cytosol] | several | 3.A.1.5.- | 1624__SBML_DOT^SBML_DOT__peg_._1555 or 1624__SBML_DOT^SBML_DOT__peg_._1553 or 1624__SBML_DOT^SBML_DOT__peg_._1554 or (1624__SBML_DOT^SBML_DOT__peg_._1529 or 1624__SBML_DOT^SBML_DOT__peg_._1551 or 1624__SBML_DOT^SBML_DOT__peg_._171) | -
rxn05649_c: D-serine transport via proton symport | H+ [extracellular] + D-Serine [extracellular] ⇌ H+ [cytosol] + D-Serine [cytosol] | several | 2.A.3.1.- | 1624__SBML_DOT^SBML_DOT__peg_._1298 | -
rxn05307_c: SERt2 | L-Serine [extracellular] + H+ [extracellular] ⇌ L-Serine [cytosol] + H+ [cytosol] | several | 2.A.42.-.- | 1624__SBML_DOT^SBML_DOT__peg_._1298 | -
rxn05183_c: D-methionine transport via ABC system | H2O [cytosol] + ATP [cytosol] + D-Methionine [extracellular] → ADP [cytosol] + Phosphate [cytosol] + H+ [cytosol] + D-Methionine [cytosol] | several | 7.4.2.j | (1624__SBML_DOT^SBML_DOT__peg_._132 or 1624__SBML_DOT^SBML_DOT__peg_._1490) and (1624__SBML_DOT^SBML_DOT__peg_._133 or 1624__SBML_DOT^SBML_DOT__peg_._1492) | -
rxn05193_c: Butyro-betaine ABC transport | H2O [cytosol] + ATP [cytosol] + Butyro-betaine [extracellular] → ADP [cytosol] + Phosphate [cytosol] + H+ [cytosol] + Butyro-betaine [cytosol] | several | - | 1624__SBML_DOT^SBML_DOT__peg_._842 | -
rxn12848_c: Gly-Cys ABC transporters | H2O [cytosol] + ATP [cytosol] + Gly-Cys [extracellular] → ADP [cytosol] + Phosphate [cytosol] + H+ [cytosol] + Gly-Cys [cytosol] | several | 3.A.1.5.- | 1624__SBML_DOT^SBML_DOT__peg_._1555 or 1624__SBML_DOT^SBML_DOT__peg_._1553 or 1624__SBML_DOT^SBML_DOT__peg_._1554 or (1624__SBML_DOT^SBML_DOT__peg_._1529 or 1624__SBML_DOT^SBML_DOT__peg_._1551 or 1624__SBML_DOT^SBML_DOT__peg_._171) | -
rxn05202_c: Xanthine ion-coupled transport | H+ [extracellular] + XAN [extracellular] ⇌ H+ [cytosol] + XAN [cytosol] | several | 2.A.40.-.- | 1624__SBML_DOT^SBML_DOT__peg_._2377 | -
rxn10122_c: NADH dehydrogenase (ubiquinone-8 & 3.5 protons) | NADH [cytosol] + 4.5 H+ [cytosol] + Ubiquinone-8 [cytosol] ⇌ NAD [cytosol] + 3.5 H+ [extracellular] + Ubiquinol-8 [cytosol] | several | 1.6.5.3 | 1624__SBML_DOT^SBML_DOT__peg_._1600 | -
rxn05547_c: oligopeptide-transporting ATPase | H2O [cytosol] + ATP [cytosol] + Gly-Gln [extracellular] → ADP [cytosol] + Phosphate [cytosol] + H+ [cytosol] + Gly-Gln [cytosol] | several | 3.6.3.23, 3.A.1.5.- | 1624__SBML_DOT^SBML_DOT__peg_._1555 or 1624__SBML_DOT^SBML_DOT__peg_._1553 or 1624__SBML_DOT^SBML_DOT__peg_._1554 or (1624__SBML_DOT^SBML_DOT__peg_._1529 or 1624__SBML_DOT^SBML_DOT__peg_._1551 or 1624__SBML_DOT^SBML_DOT__peg_._171) | -
rxn05645_c: riboflavin transport in via proton symport | H+ [extracellular] + Riboflavin [extracellular] ⇌ H+ [cytosol] + Riboflavin [cytosol] | several | - | 1624__SBML_DOT^SBML_DOT__peg_._1891 | -
rxn05494_c: D-alanine transport via proton symport | H+ [extracellular] + D-Alanine [extracellular] ⇌ H+ [cytosol] + D-Alanine [cytosol] | several | 2.A.3.1.- | 1624__SBML_DOT^SBML_DOT__peg_._1298 or 1624__SBML_DOT^SBML_DOT__peg_._1298 | -
rxn05207_c: Na+/malate symporter | L-Malate [extracellular] + Na+ [extracellular] ⇌ L-Malate [cytosol] + Na+ [cytosol] | several | - | 1624__SBML_DOT^SBML_DOT__peg_._1782 | -
rxn05605_c: Maltose permease MAL31 | H+ [extracellular] + L-Malate [extracellular] ⇌ H+ [cytosol] + L-Malate [cytosol] | several | 2.A.56.-.- | 1624__SBML_DOT^SBML_DOT__peg_._1782 | -
rxn09674_c: L-lysine reversible transport via proton symport | L-Lysine [extracellular] + H+ [extracellular] ⇌ L-Lysine [cytosol] + H+ [cytosol] | several | - | 1624__SBML_DOT^SBML_DOT__peg_._93 | -
rxn05181_c: Glycine betaine transport via ABC system | H2O [cytosol] + ATP [cytosol] + BET [extracellular] → ADP [cytosol] + Phosphate [cytosol] + H+ [cytosol] + BET [cytosol] | several | 3.A.1.12.- | 1624__SBML_DOT^SBML_DOT__peg_._842 or 1624__SBML_DOT^SBML_DOT__peg_._842 | -
rxn12851_c: Gly-Try ABC transporters | H2O [cytosol] + ATP [cytosol] + Gly-Tyr [extracellular] → ADP [cytosol] + Phosphate [cytosol] + H+ [cytosol] + Gly-Tyr [cytosol] | several | 3.A.1.5.- | 1624__SBML_DOT^SBML_DOT__peg_._1555 or 1624__SBML_DOT^SBML_DOT__peg_._1553 or 1624__SBML_DOT^SBML_DOT__peg_._1554 or (1624__SBML_DOT^SBML_DOT__peg_._1529 or 1624__SBML_DOT^SBML_DOT__peg_._1551 or 1624__SBML_DOT^SBML_DOT__peg_._171) | -
rxn05195_c: ATP phosphohydrolase (ferric-ion-transporting) | H2O [cytosol] + ATP [cytosol] + fe3 [extracellular] → ADP [cytosol] + Phosphate [cytosol] + H+ [cytosol] + fe3 [cytosol] | several | 3.6.3.30, 7.2.2.e | - | -
rxn05209_c: Proton sodium antiport | H+ [cytosol] + Na+ [extracellular] ⇌ H+ [extracellular] + Na+ [cytosol] | several | - | 1624__SBML_DOT^SBML_DOT__peg_._1965 or 1624__SBML_DOT^SBML_DOT__peg_._1597 or (1624__SBML_DOT^SBML_DOT__peg_._1597 and 1624__SBML_DOT^SBML_DOT__peg_._622) | -
rxn05618_c: manganese transport in via proton symport | Mn2+ [extracellular] + H+ [extracellular] → Mn2+ [cytosol] + H+ [cytosol] | several | 2.A.55.-.- | 1624__SBML_DOT^SBML_DOT__peg_._642 | -
rxn10474_c: cobalt transport in/out via permease (no H+) | Co2+ [cytosol] ⇌ Co2+ [extracellular] | several | - | 1624__SBML_DOT^SBML_DOT__peg_._1827 | -
rxn05504_c: arsenobetaine transport in via ABC system | H2O [cytosol] + ATP [cytosol] + ARSENOBETAINE [extracellular] → ADP [cytosol] + Phosphate [cytosol] + H+ [cytosol] + ARSENOBETAINE [cytosol] | several | - | 1624__SBML_DOT^SBML_DOT__peg_._842 | -
rxn05613_c: L-methionine S-oxide transport via ABC system | H2O [cytosol] + ATP [cytosol] + L-Methionine S-oxide [extracellular] → ADP [cytosol] + Phosphate [cytosol] + H+ [cytosol] + L-Methionine S-oxide [cytosol] | several | - | (1624__SBML_DOT^SBML_DOT__peg_._132 or 1624__SBML_DOT^SBML_DOT__peg_._1490) and (1624__SBML_DOT^SBML_DOT__peg_._133 or 1624__SBML_DOT^SBML_DOT__peg_._1492) | -
rxn05493_c: Transport of a-ketoglutarate, extracellular | 2-Oxoglutarate [extracellular] + H+ [extracellular] ⇌ 2-Oxoglutarate [cytosol] + H+ [cytosol] | several | 2.A.1.6.- | 1624__SBML_DOT^SBML_DOT__peg_._1782 | -
rxn10343_c: Mercury (Hg+2) ABC transporter | H2O [cytosol] + ATP [cytosol] + Hg2+ [cytosol] → ADP [cytosol] + Phosphate [cytosol] + H+ [cytosol] + Hg2+ [extracellular] | several | - | 1624__SBML_DOT^SBML_DOT__peg_._112 or 1624__SBML_DOT^SBML_DOT__peg_._1586 or 1624__SBML_DOT^SBML_DOT__peg_._316 or 1624__SBML_DOT^SBML_DOT__peg_._317 | -
rxn05544_c: oligopeptide-transporting ATPase | H2O [cytosol] + ATP [cytosol] + Ala-Leu [extracellular] → ADP [cytosol] + Phosphate [cytosol] + H+ [cytosol] + Ala-Leu [cytosol] | several | 3.6.3.23, 3.A.1.5.- | 1624__SBML_DOT^SBML_DOT__peg_._1555 or 1624__SBML_DOT^SBML_DOT__peg_._1553 or 1624__SBML_DOT^SBML_DOT__peg_._1554 or (1624__SBML_DOT^SBML_DOT__peg_._1529 or 1624__SBML_DOT^SBML_DOT__peg_._1551 or 1624__SBML_DOT^SBML_DOT__peg_._171) | -
rxn05537_c: oligopeptide-transporting ATPase | H2O [cytosol] + ATP [cytosol] + gly-asp-L [extracellular] → ADP [cytosol] + Phosphate [cytosol] + H+ [cytosol] + gly-asp-L [cytosol] | several | 3.6.3.23 | 1624__SBML_DOT^SBML_DOT__peg_._1555 or 1624__SBML_DOT^SBML_DOT__peg_._1553 or 1624__SBML_DOT^SBML_DOT__peg_._1554 or (1624__SBML_DOT^SBML_DOT__peg_._1529 or 1624__SBML_DOT^SBML_DOT__peg_._1551 or 1624__SBML_DOT^SBML_DOT__peg_._171) | -
rxn05201_c: Hypoxanthine ion-coupled transport | H+ [extracellular] + HYXN [extracellular] ⇌ H+ [cytosol] + HYXN [cytosol] | several | - | 1624__SBML_DOT^SBML_DOT__peg_._2195 | -
rxn05192_c: Crotono-betaine ABC transport | H2O [cytosol] + ATP [cytosol] + crotonobetaine [extracellular] → ADP [cytosol] + Phosphate [cytosol] + H+ [cytosol] + crotonobetaine [cytosol] | several | - | 1624__SBML_DOT^SBML_DOT__peg_._842 | -
rxn05538_c: Dipeptide transport via ABC system (gly-pro-L) | H2O [cytosol] + ATP [cytosol] + gly-pro-L [extracellular] → ADP [cytosol] + Phosphate [cytosol] + H+ [cytosol] + gly-pro-L [cytosol] | several | 3.A.1.5.- | 1624__SBML_DOT^SBML_DOT__peg_._1555 or 1624__SBML_DOT^SBML_DOT__peg_._1553 or 1624__SBML_DOT^SBML_DOT__peg_._1554 or (1624__SBML_DOT^SBML_DOT__peg_._1529 or 1624__SBML_DOT^SBML_DOT__peg_._1551 or 1624__SBML_DOT^SBML_DOT__peg_._171) | -
rxn12849_c: Gly-Leu ABC transporters | H2O [cytosol] + ATP [cytosol] + Gly-Leu [extracellular] → ADP [cytosol] + Phosphate [cytosol] + H+ [cytosol] + Gly-Leu [cytosol] | several | 3.A.1.5.- | 1624__SBML_DOT^SBML_DOT__peg_._1555 or 1624__SBML_DOT^SBML_DOT__peg_._1553 or 1624__SBML_DOT^SBML_DOT__peg_._1554 or (1624__SBML_DOT^SBML_DOT__peg_._1529 or 1624__SBML_DOT^SBML_DOT__peg_._1551 or 1624__SBML_DOT^SBML_DOT__peg_._171) | -
rxn05223_c: Biotin ABC transporter | H2O [cytosol] + ATP [cytosol] + BIOT [extracellular] → ADP [cytosol] + Phosphate [cytosol] + H+ [cytosol] + BIOT [cytosol] | several | - | 1624__SBML_DOT^SBML_DOT__peg_._1942 | -
rxn05468_c: O2 transport via diffusion | O2 [extracellular] ⇌ O2 [cytosol] | several | - | - | -
rxn05534_c: Dipeptide transport via ABC system (gly-glu) | H2O [cytosol] + ATP [cytosol] + gly-glu-L [extracellular] → ADP [cytosol] + Phosphate [cytosol] + H+ [cytosol] + gly-glu-L [cytosol] | several | - | 1624__SBML_DOT^SBML_DOT__peg_._1555 or 1624__SBML_DOT^SBML_DOT__peg_._1553 or 1624__SBML_DOT^SBML_DOT__peg_._1554 or (1624__SBML_DOT^SBML_DOT__peg_._1529 or 1624__SBML_DOT^SBML_DOT__peg_._1551 or 1624__SBML_DOT^SBML_DOT__peg_._171) | -
rxn05540_c: oligopeptide-transporting ATPase | H2O [cytosol] + ATP [cytosol] + Ala-Gln [extracellular] → ADP [cytosol] + Phosphate [cytosol] + H+ [cytosol] + Ala-Gln [cytosol] | several | 3.6.3.23, 3.A.1.5.- | 1624__SBML_DOT^SBML_DOT__peg_._1555 or 1624__SBML_DOT^SBML_DOT__peg_._1553 or 1624__SBML_DOT^SBML_DOT__peg_._1554 or (1624__SBML_DOT^SBML_DOT__peg_._1529 or 1624__SBML_DOT^SBML_DOT__peg_._1551 or 1624__SBML_DOT^SBML_DOT__peg_._171) | -
rxn05197_c: Uracil permease | H+ [extracellular] + Uracil [extracellular] ⇌ H+ [cytosol] + Uracil [cytosol] | several | 2.A.40.-.- | 1624__SBML_DOT^SBML_DOT__peg_._1800 | -
rxn05536_c: Dipeptide transport via ABC system (met-ala) | H2O [cytosol] + ATP [cytosol] + met-L-ala-L [extracellular] → ADP [cytosol] + Phosphate [cytosol] + H+ [cytosol] + met-L-ala-L [cytosol] | several | 3.A.1.5.- | 1624__SBML_DOT^SBML_DOT__peg_._1555 or 1624__SBML_DOT^SBML_DOT__peg_._1553 or 1624__SBML_DOT^SBML_DOT__peg_._1554 or (1624__SBML_DOT^SBML_DOT__peg_._1529 or 1624__SBML_DOT^SBML_DOT__peg_._1551 or 1624__SBML_DOT^SBML_DOT__peg_._171) | -
rxn05546_c: Dipeptide transport via ABC system (gly-asn) | H2O [cytosol] + ATP [cytosol] + gly-asn-L [extracellular] → ADP [cytosol] + Phosphate [cytosol] + H+ [cytosol] + gly-asn-L [cytosol] | several | 3.A.1.5.- | 1624__SBML_DOT^SBML_DOT__peg_._1555 or 1624__SBML_DOT^SBML_DOT__peg_._1553 or 1624__SBML_DOT^SBML_DOT__peg_._1554 or (1624__SBML_DOT^SBML_DOT__peg_._1529 or 1624__SBML_DOT^SBML_DOT__peg_._1551 or 1624__SBML_DOT^SBML_DOT__peg_._171) | -
rxn05206_c: Potassium uptake | K+ [extracellular] ⇌ K+ [cytosol] | several | 1.A.1.-.- | 1624__SBML_DOT^SBML_DOT__peg_._897 | -
rxn05543_c: oligopeptide-transporting ATPase | H2O [cytosol] + ATP [cytosol] + Ala-His [extracellular] → ADP [cytosol] + Phosphate [cytosol] + H+ [cytosol] + Ala-His [cytosol] | several | 3.6.3.23, 3.A.1.5.- | 1624__SBML_DOT^SBML_DOT__peg_._1555 or 1624__SBML_DOT^SBML_DOT__peg_._1553 or 1624__SBML_DOT^SBML_DOT__peg_._1554 or (1624__SBML_DOT^SBML_DOT__peg_._1529 or 1624__SBML_DOT^SBML_DOT__peg_._1551 or 1624__SBML_DOT^SBML_DOT__peg_._171) | -
rxn05593_c: Myo-inositol transporter 1 | H+ [extracellular] + L-Inositol [extracellular] ⇌ H+ [cytosol] + L-Inositol [cytosol] | several | - | 1624__SBML_DOT^SBML_DOT__peg_._2361 | -
rxn05467_c: CO2 transporter via diffusion | CO2 [extracellular] ⇌ CO2 [cytosol] | several | - | - | -
rxn05663_c: L-tryptophan transport in via proton symport | L-Tryptophan [extracellular] + H+ [extracellular] → L-Tryptophan [cytosol] + H+ [cytosol] | several | 2.A.3.1.- | - | -
rxn05651_c: sulfate transport in via proton symport | Sulfate [extracellular] + H+ [extracellular] → Sulfate [cytosol] + H+ [cytosol] | several | 2.A.53.-.- | - | -
rxn05148_c: Heme transport via ABC system | H2O [cytosol] + ATP [cytosol] + Heme [extracellular] → ADP [cytosol] + Phosphate [cytosol] + Heme [cytosol] + H+ [cytosol] | several | - | - | -
rxn10161_c: Octadecanoate transport via proton symport | H+ [extracellular] + ocdca [extracellular] → H+ [cytosol] + ocdca [cytosol] | several | - | - | -
rxn12860_c: ATP-dependent permease AUS1 | Lanosterol [extracellular] → Lanosterol [cytosol] | several | - | - | -
rxn10473_c: chlorideion transport out via diffusion | Cl- [extracellular] → Cl- [cytosol] | several | - | - | -
rxn05168_c: nonpolar-amino-acid-transporting ATPase | H2O [cytosol] + ATP [cytosol] + L-Valine [extracellular] → ADP [cytosol] + Phosphate [cytosol] + H+ [cytosol] + L-Valine [cytosol] | several | 3.6.3.22 | - | -
rxn10181_c: NMN permease | Nicotinamide ribonucleotide [extracellular] → Nicotinamide ribonucleotide [cytosol] | several | - | - | -
rxn12664_c: Menaquinone transport | Menaquinone 7 [extracellular] → Menaquinone 7 [cytosol] | several | - | - | -
rxn10180_c: Pantothenate sodium symporter | PAN [extracellular] + Na+ [extracellular] → PAN [cytosol] + Na+ [cytosol] | several | - | - | -
rxn05255_c: folate transport via proton simport | H+ [extracellular] + Folate [extracellular] → H+ [cytosol] + Folate [cytosol] | several | - | - | -
rxn05514_c: calcium transport in/out via proton antiporter | Ca2+ [extracellular] + H+ [cytosol] → Ca2+ [cytosol] + H+ [extracellular] | several | 2.A.19.-.- | - | -
rxn05179_c: nonpolar-amino-acid-transporting ATPase | H2O [cytosol] + ATP [cytosol] + L-Isoleucine [extracellular] → ADP [cytosol] + Phosphate [cytosol] + H+ [cytosol] + L-Isoleucine [cytosol] | several | 3.6.3.22 | - | -
rxn05175_c: spermidine transport via ABC system | H2O [cytosol] + ATP [cytosol] + Spermidine [extracellular] → ADP [cytosol] + Phosphate [cytosol] + H+ [cytosol] + Spermidine [cytosol] | several | 3.6.3.31 | - | -
rxn05177_c: thiamine transport via ABC system | H2O [cytosol] + ATP [cytosol] + Thiamin [extracellular] → ADP [cytosol] + Phosphate [cytosol] + H+ [cytosol] + Thiamin [cytosol] | several | 7.6.2.p | - | -
rxn10481_c: Copper transport via ABC system | H2O [cytosol] + ATP [cytosol] + Cu2+ [extracellular] → ADP [cytosol] + Phosphate [cytosol] + Cu2+ [cytosol] + H+ [cytosol] | several | - | 1624__SBML_DOT^SBML_DOT__peg_._112 or 1624__SBML_DOT^SBML_DOT__peg_._1546 or 1624__SBML_DOT^SBML_DOT__peg_._1586 or 1624__SBML_DOT^SBML_DOT__peg_._2177 or 1624__SBML_DOT^SBML_DOT__peg_._316 or 1624__SBML_DOT^SBML_DOT__peg_._317 | -
rxn05528_c: Copper-transporting ATPase | H2O [cytosol] + ATP [cytosol] + Cu2+ [cytosol] → ADP [cytosol] + Phosphate [cytosol] + Cu2+ [extracellular] + H+ [cytosol] | several | 3.6.3.-, 3.6.3.4, 3.A.3.-.- | 1624__SBML_DOT^SBML_DOT__peg_._112 or 1624__SBML_DOT^SBML_DOT__peg_._1546 or 1624__SBML_DOT^SBML_DOT__peg_._1586 or 1624__SBML_DOT^SBML_DOT__peg_._2177 or 1624__SBML_DOT^SBML_DOT__peg_._316 or 1624__SBML_DOT^SBML_DOT__peg_._317 | -
rxn10123_c: NADH dehydrogenase (menaquinone-8 & 2 protons) | NADH [cytosol] + 3 H+ [cytosol] + Menaquinone 8 [cytosol] → NAD [cytosol] + 2 H+ [extracellular] + Menaquinol 8 [cytosol] | several | 1.6.5.3 | 1624__SBML_DOT^SBML_DOT__peg_._1600 | -
rxn10806_c: cytochrome oxidase bd (menaquinol-8: 2 protons) | 0.5 O2 [cytosol] + 2 H+ [cytosol] + Menaquinol 8 [cytosol] → H2O [cytosol] + 2 H+ [extracellular] + Menaquinone 8 [cytosol] | several | - | 1624__SBML_DOT^SBML_DOT__peg_._2055 or 1624__SBML_DOT^SBML_DOT__peg_._2054 | -
rxn10571_c: Mg2+-importing ATPase | H2O [cytosol] + ATP [cytosol] + Mg [extracellular] → ADP [cytosol] + Phosphate [cytosol] + H+ [cytosol] + Mg [cytosol] | several | 3.6.3.2, 7.2.2.m | - | -
rxn05616_c: magnesium transport in/out via permease (no H+) | Mg [cytosol] ⇌ Mg [extracellular] | several | 1.A.35.-.- | 1624__SBML_DOT^SBML_DOT__peg_._1827 | -